Pathway: Novobiocin biosynthesis - Enterobacter sp. YSU
KEGG pathway enty00401
Organism: Enterobacter sp. YSU (Prokaryotes > Bacteria > Enterobacteria > Enterobacter)
The steps and any description are KEGG's general ones. This genome's genes are matched to them by orthology.
Only part of this genome's gene assignments is listed here.
Class: Metabolism > Biosynthesis of other secondary metabolites

## Reactions
- L-Tyrosine <=> 3-(4-Hydroxyphenyl)pyruvate. L-Tyrosine + 2-Oxoglutarate <=> 3-(4-Hydroxyphenyl)pyruvate + L-Glutamate (R00734, EC 2.6.1.57, 2.6.1.9). Catalysed by histidinol-phosphate aminotransferase: hisC (H2Z33_16880); aromatic-amino-acid transaminase: tyrB (H2Z33_06195).
- Prephenate => 3-(4-Hydroxyphenyl)pyruvate. Prephenate + NAD+ <=> 3-(4-Hydroxyphenyl)pyruvate + CO2 + NADH + H+ (R01728, EC 1.3.1.12). Catalysed by chorismate mutase / prephenate dehydrogenase: tyrA (H2Z33_14560).
